Fatty acid metabolism - Telmatocola sphagniphila
KEGG pathway tsph01212
Organism: Telmatocola sphagniphila (Prokaryotes > Bacteria > Planctomycetota > Telmatocola)
Derived from the reference map by orthology, which does not show that the pathway is active here.
Class: Pathway map

Fatty acid biosynthesis, elongation (module M00083, complete in this genome)
(1) Acetyl-[acyl-carrier protein] + Malonyl-[acyl-carrier protein] => Acetoacetyl-[acp]. Acetyl-[acyl-carrier protein] + Malonyl-[acyl-carrier protein] <=> Acetoacetyl-[acp] + CO2 + Acyl-carrier protein (R04355, EC 2.3.1.179). Catalysed by 3-oxoacyl-[acyl-carrier-protein] synthase II: fabF (KIH39_05035), KIH39_16340, KIH39_20360, KIH39_20850, KIH39_20855.
(2) Acetoacetyl-[acp] => (3R)-3-Hydroxybutanoyl-[acyl-carrier protein]. (3R)-3-Hydroxybutanoyl-[acyl-carrier protein] + NADP+ <=> Acetoacetyl-[acp] + NADPH + H+ (R04533, EC 1.1.1.100). Catalysed by 3-oxoacyl-[acyl-carrier protein] reductase: KIH39_02545, KIH39_13630, fabG (KIH39_20835).
(3) (3R)-3-Hydroxybutanoyl-[acyl-carrier protein] => But-2-enoyl-[acyl-carrier protein]. (3R)-3-Hydroxybutanoyl-[acyl-carrier protein] <=> But-2-enoyl-[acyl-carrier protein] + H2O (R04428, EC 4.2.1.59). Catalysed by 3-hydroxyacyl-[acyl-carrier-protein] dehydratase: KIH39_03075, KIH39_20830, KIH39_20845.
(4) But-2-enoyl-[acyl-carrier protein] => Butyryl-[acp]. Butyryl-[acp] + NAD+ <=> But-2-enoyl-[acyl-carrier protein] + NADH + H+ (R04429, EC 1.3.1.9). Catalysed by enoyl-[acyl-carrier protein] reductase I: KIH39_21330. Alternatively: Butyryl-[acp] + NADP+ <=> But-2-enoyl-[acyl-carrier protein] + NADPH + H+ (R04430, EC 1.3.1.10). Catalysed by enoyl-[acyl-carrier protein] reductase I: KIH39_21330.
(5) Butyryl-[acp] + Malonyl-[acyl-carrier protein] => 3-Oxohexanoyl-[acp]. Butyryl-[acp] + Malonyl-[acyl-carrier protein] <=> 3-Oxohexanoyl-[acp] + CO2 + Acyl-carrier protein (R04952, EC 2.3.1.179). Catalysed by 3-oxoacyl-[acyl-carrier-protein] synthase II: fabF, KIH39_16340, KIH39_20360, KIH39_20850, KIH39_20855.
(6) 3-Oxohexanoyl-[acp] => (3R)-3-Hydroxyhexanoyl-[acyl-carrier protein]. (3R)-3-Hydroxyhexanoyl-[acyl-carrier protein] + NADP+ <=> 3-Oxohexanoyl-[acp] + NADPH + H+ (R04953, EC 1.1.1.100). Catalysed by 3-oxoacyl-[acyl-carrier protein] reductase: KIH39_02545, KIH39_13630, fabG.
(7) (3R)-3-Hydroxyhexanoyl-[acyl-carrier protein] => trans-Hex-2-enoyl-[acp]. (3R)-3-Hydroxyhexanoyl-[acyl-carrier protein] <=> trans-Hex-2-enoyl-[acp] + H2O (R04954, EC 4.2.1.59). Catalysed by 3-hydroxyacyl-[acyl-carrier-protein] dehydratase: KIH39_03075, KIH39_20830, KIH39_20845.
(8) trans-Hex-2-enoyl-[acp] => Hexanoyl-[acp]. Hexanoyl-[acp] + NAD+ <=> trans-Hex-2-enoyl-[acp] + NADH + H+ (R04955, EC 1.3.1.9). Catalysed by enoyl-[acyl-carrier protein] reductase I: KIH39_21330. Alternatively: Hexanoyl-[acp] + NADP+ <=> trans-Hex-2-enoyl-[acp] + NADPH + H+ (R04956, EC 1.3.1.10). Catalysed by enoyl-[acyl-carrier protein] reductase I: KIH39_21330.
(9) Hexanoyl-[acp] + Malonyl-[acyl-carrier protein] => 3-Oxooctanoyl-[acp]. Hexanoyl-[acp] + Malonyl-[acyl-carrier protein] <=> 3-Oxooctanoyl-[acp] + CO2 + Acyl-carrier protein (R04957, EC 2.3.1.179). Catalysed by 3-oxoacyl-[acyl-carrier-protein] synthase II: fabF, KIH39_16340, KIH39_20360, KIH39_20850, KIH39_20855.
(10) 3-Oxooctanoyl-[acp] => (3R)-3-Hydroxyoctanoyl-[acyl-carrier protein]. (3R)-3-Hydroxyoctanoyl-[acyl-carrier protein] + NADP+ <=> 3-Oxooctanoyl-[acp] + NADPH + H+ (R04536, EC 1.1.1.100). Catalysed by 3-oxoacyl-[acyl-carrier protein] reductase: KIH39_02545, KIH39_13630, fabG.
(11) (3R)-3-Hydroxyoctanoyl-[acyl-carrier protein] => trans-Oct-2-enoyl-[acp]. (3R)-3-Hydroxyoctanoyl-[acyl-carrier protein] <=> trans-Oct-2-enoyl-[acp] + H2O (R04537, EC 4.2.1.59). Catalysed by 3-hydroxyacyl-[acyl-carrier-protein] dehydratase: KIH39_03075, KIH39_20830, KIH39_20845.
(12) trans-Oct-2-enoyl-[acp] => Octanoyl-[acp]. Octanoyl-[acp] + NAD+ <=> trans-Oct-2-enoyl-[acp] + NADH + H+ (R04958, EC 1.3.1.9). Catalysed by enoyl-[acyl-carrier protein] reductase I: KIH39_21330. Alternatively: Octanoyl-[acp] + NADP+ <=> trans-Oct-2-enoyl-[acp] + NADPH + H+ (R04959, EC 1.3.1.10). Catalysed by enoyl-[acyl-carrier protein] reductase I: KIH39_21330.
(13) Octanoyl-[acp] + Malonyl-[acyl-carrier protein] => 3-Oxodecanoyl-[acp]. Octanoyl-[acp] + Malonyl-[acyl-carrier protein] <=> 3-Oxodecanoyl-[acp] + CO2 + Acyl-carrier protein (R04960, EC 2.3.1.179). Catalysed by 3-oxoacyl-[acyl-carrier-protein] synthase II: fabF, KIH39_16340, KIH39_20360, KIH39_20850, KIH39_20855.
(14) 3-Oxodecanoyl-[acp] => (3R)-3-Hydroxydecanoyl-[acyl-carrier protein]. (3R)-3-Hydroxydecanoyl-[acyl-carrier protein] + NADP+ <=> 3-Oxodecanoyl-[acp] + NADPH (R04534, EC 1.1.1.100). Catalysed by 3-oxoacyl-[acyl-carrier protein] reductase: KIH39_02545, KIH39_13630, fabG.
(15) (3R)-3-Hydroxydecanoyl-[acyl-carrier protein] => trans-Dec-2-enoyl-[acp]. (3R)-3-Hydroxydecanoyl-[acyl-carrier protein] <=> trans-Dec-2-enoyl-[acp] + H2O (R04535, EC 4.2.1.59). Catalysed by 3-hydroxyacyl-[acyl-carrier-protein] dehydratase: KIH39_03075, KIH39_20830, KIH39_20845.
(16) trans-Dec-2-enoyl-[acp] => Decanoyl-[acp]. Decanoyl-[acp] + NAD+ <=> trans-Dec-2-enoyl-[acp] + NADH + H+ (R04961, EC 1.3.1.9). Catalysed by enoyl-[acyl-carrier protein] reductase I: KIH39_21330. Alternatively: Decanoyl-[acp] + NADP+ <=> trans-Dec-2-enoyl-[acp] + NADPH + H+ (R04962, EC 1.3.1.10). Catalysed by enoyl-[acyl-carrier protein] reductase I: KIH39_21330.
(17) Decanoyl-[acp] + Malonyl-[acyl-carrier protein] => 3-Oxododecanoyl-[acp]. Decanoyl-[acp] + Malonyl-[acyl-carrier protein] <=> 3-Oxododecanoyl-[acp] + CO2 + Acyl-carrier protein (R04963, EC 2.3.1.179). Catalysed by 3-oxoacyl-[acyl-carrier-protein] synthase II: fabF, KIH39_16340, KIH39_20360, KIH39_20850, KIH39_20855.
(18) 3-Oxododecanoyl-[acp] => (3R)-3-Hydroxydodecanoyl-[acyl-carrier protein]. (3R)-3-Hydroxydodecanoyl-[acyl-carrier protein] + NADP+ <=> 3-Oxododecanoyl-[acp] + NADPH + H+ (R04964, EC 1.1.1.100). Catalysed by 3-oxoacyl-[acyl-carrier protein] reductase: KIH39_02545, KIH39_13630, fabG.
(19) (3R)-3-Hydroxydodecanoyl-[acyl-carrier protein] => trans-Dodec-2-enoyl-[acp]. (3R)-3-Hydroxydodecanoyl-[acyl-carrier protein] <=> trans-Dodec-2-enoyl-[acp] + H2O (R04965, EC 4.2.1.59). Catalysed by 3-hydroxyacyl-[acyl-carrier-protein] dehydratase: KIH39_03075, KIH39_20830, KIH39_20845.
(20) trans-Dodec-2-enoyl-[acp] => Dodecanoyl-[acyl-carrier protein]. Dodecanoyl-[acyl-carrier protein] + NAD+ <=> trans-Dodec-2-enoyl-[acp] + NADH + H+ (R04724, EC 1.3.1.9). Catalysed by enoyl-[acyl-carrier protein] reductase I: KIH39_21330. Alternatively: Dodecanoyl-[acyl-carrier protein] + NADP+ <=> trans-Dodec-2-enoyl-[acp] + NADPH + H+ (R04725, EC 1.3.1.10). Catalysed by enoyl-[acyl-carrier protein] reductase I: KIH39_21330.
(21) Dodecanoyl-[acyl-carrier protein] + Malonyl-[acyl-carrier protein] => 3-Oxotetradecanoyl-[acp]. Dodecanoyl-[acyl-carrier protein] + Malonyl-[acyl-carrier protein] <=> 3-Oxotetradecanoyl-[acp] + CO2 + Acyl-carrier protein (R04726, EC 2.3.1.179). Catalysed by 3-oxoacyl-[acyl-carrier-protein] synthase II: fabF, KIH39_16340, KIH39_20360, KIH39_20850, KIH39_20855.
(22) 3-Oxotetradecanoyl-[acp] => (3R)-3-Hydroxytetradecanoyl-[acyl-carrier protein]. (3R)-3-Hydroxytetradecanoyl-[acyl-carrier protein] + NADP+ <=> 3-Oxotetradecanoyl-[acp] + NADPH + H+ (R04566, EC 1.1.1.100). Catalysed by 3-oxoacyl-[acyl-carrier protein] reductase: KIH39_02545, KIH39_13630, fabG.
(23) (3R)-3-Hydroxytetradecanoyl-[acyl-carrier protein] => trans-Tetradec-2-enoyl-[acp]. (3R)-3-Hydroxytetradecanoyl-[acyl-carrier protein] <=> trans-Tetradec-2-enoyl-[acp] + H2O (R04568, EC 4.2.1.59). Catalysed by 3-hydroxyacyl-[acyl-carrier-protein] dehydratase: KIH39_03075, KIH39_20830, KIH39_20845.
(24) trans-Tetradec-2-enoyl-[acp] => Tetradecanoyl-[acp]. Tetradecanoyl-[acp] + NAD+ <=> trans-Tetradec-2-enoyl-[acp] + NADH + H+ (R04966, EC 1.3.1.9). Catalysed by enoyl-[acyl-carrier protein] reductase I: KIH39_21330. Alternatively: Tetradecanoyl-[acp] + NADP+ <=> trans-Tetradec-2-enoyl-[acp] + NADPH + H+ (R04967, EC 1.3.1.10). Catalysed by enoyl-[acyl-carrier protein] reductase I: KIH39_21330.
(25) Tetradecanoyl-[acp] + Malonyl-[acyl-carrier protein] => 3-Oxohexadecanoyl-[acp]. Tetradecanoyl-[acp] + Malonyl-[acyl-carrier protein] <=> 3-Oxohexadecanoyl-[acp] + CO2 + Acyl-carrier protein (R04968, EC 2.3.1.179). Catalysed by 3-oxoacyl-[acyl-carrier-protein] synthase II: fabF, KIH39_16340, KIH39_20360, KIH39_20850, KIH39_20855.
(26) 3-Oxohexadecanoyl-[acp] => (3R)-3-Hydroxypalmitoyl-[acyl-carrier protein]. (3R)-3-Hydroxypalmitoyl-[acyl-carrier protein] + NADP+ <=> 3-Oxohexadecanoyl-[acp] + NADPH + H+ (R04543, EC 1.1.1.100). Catalysed by 3-oxoacyl-[acyl-carrier protein] reductase: KIH39_02545, KIH39_13630, fabG.
(27) (3R)-3-Hydroxypalmitoyl-[acyl-carrier protein] => trans-Hexadec-2-enoyl-[acp]. (3R)-3-Hydroxypalmitoyl-[acyl-carrier protein] <=> trans-Hexadec-2-enoyl-[acp] + H2O (R04544, EC 4.2.1.59). Catalysed by 3-hydroxyacyl-[acyl-carrier-protein] dehydratase: KIH39_03075, KIH39_20830, KIH39_20845.
(28) trans-Hexadec-2-enoyl-[acp] => Hexadecanoyl-[acp]. Hexadecanoyl-[acp] + NAD+ <=> trans-Hexadec-2-enoyl-[acp] + NADH + H+ (R04969, EC 1.3.1.9). Catalysed by enoyl-[acyl-carrier protein] reductase I: KIH39_21330. Alternatively: Hexadecanoyl-[acp] + NADP+ <=> trans-Hexadec-2-enoyl-[acp] + NADPH + H+ (R04970, EC 1.3.1.10). Catalysed by enoyl-[acyl-carrier protein] reductase I: KIH39_21330.

Fatty acid biosynthesis, initiation (module M00082, complete in this genome)
(1) Acetyl-CoA => Malonyl-CoA. ATP + Acetyl-CoA + HCO3- <=> ADP + Orthophosphate + Malonyl-CoA (R00742, EC 6.4.1.2). Catalysed by acetyl-CoA carboxylase, biotin carboxylase subunit: accC (KIH39_19000); acetyl-CoA carboxylase carboxyl transferase subunit alpha: KIH39_16890; acetyl-CoA carboxylase carboxyl transferase subunit beta: accD (KIH39_00675); acetyl-CoA carboxylase biotin carboxyl carrier protein: accB (KIH39_19005).
(2) Malonyl-CoA => Malonyl-[acyl-carrier protein]. Malonyl-CoA + Acyl-carrier protein <=> CoA + Malonyl-[acyl-carrier protein] (R01626, EC 2.3.1.39). Catalysed by [acyl-carrier-protein] S-malonyltransferase: fabD (KIH39_05045).
(3) From the substrate of step 1: Acetyl-CoA => Acetyl-[acyl-carrier protein]. Reaction R01624. No gene is listed for this step.
(4) Acetyl-[acyl-carrier protein] + Malonyl-[acyl-carrier protein] => Acetoacetyl-[acp]. Reaction R04355 (fabF, KIH39_16340, KIH39_20360, KIH39_20850, KIH39_20855), as in step 1 of module M00083.
Alternative to steps 3-4: Acetyl-CoA + Malonyl-[acyl-carrier protein] => Acetoacetyl-[acp]. Acetyl-CoA + Malonyl-[acyl-carrier protein] <=> Acetoacetyl-[acp] + CoA + CO2 (R10707, EC 2.3.1.180). Catalysed by 3-oxoacyl-[acyl-carrier-protein] synthase III: KIH39_00360, KIH39_13925.

Further reactions
3-Oxohexanoyl-CoA <=> Butanoyl-CoA + Acetyl-CoA. Acetyl-CoA + Butanoyl-CoA <=> CoA + 3-Oxohexanoyl-CoA (R01177, EC 2.3.1.9). Catalysed by acetyl-CoA C-acetyltransferase: KIH39_03600.
Acetoacetyl-CoA <=> Acetyl-CoA. 2 Acetyl-CoA <=> CoA + Acetoacetyl-CoA (R00238, EC 2.3.1.9). Catalysed by acetyl-CoA C-acetyltransferase: KIH39_03600.
Hexadecanoyl-[acp] => 3-Oxostearoyl-[acp]. Hexadecanoyl-[acp] + Malonyl-[acyl-carrier protein] <=> 3-Oxostearoyl-[acp] + Acyl-carrier protein + CO2 (R07762, EC 2.3.1.179). Catalysed by 3-oxoacyl-[acyl-carrier-protein] synthase II: fabF, KIH39_16340, KIH39_20360, KIH39_20850, KIH39_20855.
3-Oxostearoyl-[acp] => (3R)-3-Hydroxyoctadecanoyl-[acyl-carrier protein]. 3-Oxostearoyl-[acp] + NADPH + H+ <=> (3R)-3-Hydroxyoctadecanoyl-[acyl-carrier protein] + NADP+ (R07763, EC 1.1.1.100). Catalysed by 3-oxoacyl-[acyl-carrier protein] reductase: KIH39_02545, KIH39_13630, fabG.
(3R)-3-Hydroxyoctadecanoyl-[acyl-carrier protein] => (2E)-Octadecenoyl-[acp]. (3R)-3-Hydroxyoctadecanoyl-[acyl-carrier protein] <=> (2E)-Octadecenoyl-[acp] + H2O (R07764, EC 2.3.1.-, 4.2.1.-). Catalysed by 3-hydroxyacyl-[acyl-carrier-protein] dehydratase: KIH39_03075, KIH39_20830, KIH39_20845.
(2E)-Octadecenoyl-[acp] => Octadecanoyl-[acyl-carrier protein]. (2E)-Octadecenoyl-[acp] + NADH + H+ <=> Octadecanoyl-[acyl-carrier protein] + NAD+ (R07765, EC 1.3.1.9). Catalysed by enoyl-[acyl-carrier protein] reductase I: KIH39_21330.
Links Octadecanoyl-[acyl-carrier protein] and Oleoyl-[acyl-carrier protein]. Octadecanoyl-[acyl-carrier protein] + 2 Reduced ferredoxin + Oxygen + 2 H+ <=> Oleoyl-[acyl-carrier protein] + 2 Oxidized ferredoxin + 2 H2O (R03370, EC 1.14.19.2). Catalysed by acyl-[acyl-carrier protein] desaturase: KIH39_13380.
Links Stearoyl-CoA and Oleoyl-CoA. Stearoyl-CoA + 2 Ferrocytochrome b5 + Oxygen + 2 H+ <=> Oleoyl-CoA + 2 Ferricytochrome b5 + 2 H2O (R02222, EC 1.14.19.1). Catalysed by stearoyl-CoA desaturase (Delta-9 desaturase): KIH39_09785, KIH39_21035.

Modules complete in this genome
Fatty acid biosynthesis, initiation (M00082)
Fatty acid biosynthesis, elongation (M00083)
